One subsystem of Model Exported from COBRA Toolbox (turnbaughlab/2022_Elenta_metabolicReconstructions), a genome-scale metabolic model of an organism or community that the file does not name: 42 reactions and 54 genes.

1. R07384
   CMP + 2 H+ + Plasmenylethanolamine ⇌ 1-Alkenyl-2-acylglycerol + CDP-ethanolamine(1-)  (cytoplasm)
   Genes: Eggerthella_lenta_ATCC25559.CDS.1457 or Eggerthella_lenta_ATCC25559.CDS.1457_CDS

2. CDP-glycerol polyglycerophosphate glycerophosphotransferase
   N-Acetyl-beta-D-mannosaminyl-1,4-N-acetyl-D- glucosaminyldiphosphoundecaprenol + 45 CDPglycerol ⇌ 45 CMP + 45 H+ + Prenol-45n teichoic acid  (cytoplasm)

3. D-alanine-polyphosphoribitol ligase
   45 D-alanine + 45 ATP + Prenol-45n teichoic acid → 45 AMP + 45 H2O + 45 Diphosphate + Prenol-45n teichoic acid-alanine substituted  (cytoplasm)
   Genes: (Eggerthella_lenta_ATCC25559.CDS.9_CDS or Eggerthella_lenta_ATCC25559.CDS.9) and (Eggerthella_lenta_ATCC25559.CDS.8 or Eggerthella_lenta_ATCC25559.CDS.8_CDS) and (Eggerthella_lenta_ATCC25559.CDS.7 or Eggerthella_lenta_ATCC25559.CDS.7_CDS) and (Eggerthella_lenta_ATCC25559.CDS.10 or Eggerthella_lenta_ATCC25559.CDS.10_CDS)

4. Teichoic acid D-alanine substituted export
   Peptidoglycan polymer (n-1 subunits) + Prenol-45n teichoic acid-alanine substituted ⇌ glycerol teichoic acid (n=45), linked, D-ala substituted + Undecaprenyl phosphate  (cytoplasm)
   Genes: unknown gene and (Eggerthella_lenta_ATCC25559.CDS.1724 or Eggerthella_lenta_ATCC25559.CDS.1724_CDS)

5. UDP-N-acetylglucosamine:undecaprenylphosphate N-acetylglucosamine -1-phosphate transferase
   UDP-N-acetyl-alpha-D-glucosamine(2-) + Undecaprenyl phosphate → UMP + Undecaprenyl diphospho N-acetyl-glucosamine  (cytoplasm)

6. Minor teichoic acid synthesis (n=30)
   H2O + 30 UDP-N-acetyl-D-galactosamine(2-) + 30 UDPglucose ⇌ minor teichoic acid (acetylgalactosamine glucose phosphate, n=30) + 30 UDP + 30 UMP  (cytoplasm)

7. teichuronic acid n=45 unlinked GalNAc-GlcA repeated
   45 UDP-N-acetyl-D-galactosamine(2-) + 45 UDP-D-glucuronate ⇌ 45 H+ + teichuronic acid (GlcA + GalNac, 45 repeating unit) + 45 UDP + 45 UMP  (cytoplasm)
   Genes: unknown genes and (Eggerthella_lenta_ATCC25559.CDS.2391_CDS or Eggerthella_lenta_ATCC25559.CDS.2391) and unknown gene

8. phospho-N-acetylmuramoyl-pentapeptide-transferase (gamma-glutamate), EC 2.7.8.13
   UDP-N-acetylmuramoyl-L-alanyl-gamma-D-glutamyl-L-lysyl-D-alanyl-D-alanine + Undecaprenyl phosphate → Undecaprenyl-diphospho-N-acetylmuramoyl-L-alanyl-gamma-D-glutamyl-L-lysyl-D-alanyl-D-alanine + UMP  (cytoplasm)
   Genes: Eggerthella_lenta_ATCC25559.CDS.1457_CDS or Eggerthella_lenta_ATCC25559.CDS.1457

9. UDP-N-acetylglucosamine-N-acetylmuramyl-(pentapeptide)pyrophosphoryl-undecaprenol N-acetylglucosamine transferase, EC 2.4.1.227
   Undecaprenyl-diphospho-N-acetylmuramoyl-L-alanyl-gamma-D-glutamyl-L-lysyl-D-alanyl-D-alanine + UDP-N-acetyl-alpha-D-glucosamine(2-) → H+ + Undecaprenyl-diphospho-N-acetylmuramoyl-(N-acetylglucosamine)-L-alanyl-gamma-D-glutamyl-L-lysyl-D-alanyl-D-alanine + UDP  (cytoplasm)
   Genes: Eggerthella_lenta_ATCC25559.CDS.1460 or Eggerthella_lenta_ATCC25559.CDS.1460_CDS

10. glutamine synthetase (uaaGgla), EC 6.3.1.2, 6.3.5.-
   ATP + Ammonium + Undecaprenyl-diphospho-N-acetylmuramoyl-(N-acetylglucosamine)-L-alanyl-gamma-D-glutamyl-L-lysyl-D-alanyl-D-alanine → ADP + H+ + phosphate + Undecaprenyl-diphospho-N-acetylmuramoyl-(N-acetylglucosamine)-L-alanyl-D-isoglutaminyl-L-lysyl-D-alanyl-D-alanine  (cytoplasm)
   Genes: Eggerthella_lenta_ATCC25559.CDS.1692 or Eggerthella_lenta_ATCC25559.CDS.1692_CDS

11. phospho-N-acetylmuramoyl-pentapeptide-transferase (meso-2,6-diaminopimelate), EC 2.7.8.13
   Undecaprenyl phosphate + UDP-N-acetylmuramoyl-L-alanyl-D-glutamyl-meso-2,6-diaminopimeloyl-D-alanyl-D-alanine → Undecaprenyl-diphospho-N-acetylmuramoyl-L-alanyl-D-glutamyl-meso-2,6-diaminopimeloyl-D-alanyl-D-alanine + UMP  (cytoplasm)
   Genes: Eggerthella_lenta_ATCC25559.CDS.1457 or Eggerthella_lenta_ATCC25559.CDS.1457_CDS

12. UDP-N-acetylglucosamine-N-acetylmuramyl-(pentapeptide)pyrophosphoryl-undecaprenol N-acetylglucosamine transferase, EC 2.4.1.227
   UDP-N-acetyl-alpha-D-glucosamine(2-) + Undecaprenyl-diphospho-N-acetylmuramoyl-L-alanyl-D-glutamyl-meso-2,6-diaminopimeloyl-D-alanyl-D-alanine → H+ + Undecaprenyl-diphospho-N-acetylmuramoyl-(N-acetylglucosamine)-L-ala-D-glu-meso-2,6-diaminopimeloyl-D-ala-D-ala + UDP  (cytoplasm)
   Genes: Eggerthella_lenta_ATCC25559.CDS.1460 or Eggerthella_lenta_ATCC25559.CDS.1460_CDS

13. glutamine synthetase (uaagmda), EC 6.3.1.2
   ATP + Ammonium + Undecaprenyl-diphospho-N-acetylmuramoyl-(N-acetylglucosamine)-L-ala-D-glu-meso-2,6-diaminopimeloyl-D-ala-D-ala → ADP + H+ + phosphate + Undecaprenyl-diphospho-N-acetylmuramoyl-(N-acetylglucosamine)-L-alanyl-D-glutaminyl-meso-2,6-diaminopimeloyl-D-alanyl-D-alanine  (cytoplasm)
   Genes: Eggerthella_lenta_ATCC25559.CDS.1692_CDS or Eggerthella_lenta_ATCC25559.CDS.1692

14. Peptidoglycan subunit synthesis
   Peptidoglycan polymer (n-1 subunits) + H+ + Undecaprenyl-diphospho-N-acetylmuramoyl-(N-acetylglucosamine)-L-ala-D-glu-meso-2,6-diaminopimeloyl-D-ala-D-ala → Peptidoglycan polymer (n subunits) + CO2 + Undecaprenyl diphosphate  (cytoplasm)
   Genes: Eggerthella_lenta_ATCC25559.CDS.1995 or Eggerthella_lenta_ATCC25559.CDS.1971_CDS or Eggerthella_lenta_ATCC25559.CDS.1971 or Eggerthella_lenta_ATCC25559.CDS.1995_CDS or Eggerthella_lenta_ATCC25559.CDS.1769 or Eggerthella_lenta_ATCC25559.CDS.1769_CDS

15. undecaprenyl-diphosphatase
   H2O + Undecaprenyl diphosphate → H+ + phosphate + Undecaprenyl phosphate  (cytoplasm)
   Genes: Eggerthella_lenta_ATCC25559.CDS.636_CDS or Eggerthella_lenta_ATCC25559.CDS.636

16. Teichoic acid glucose substituted export
   Peptidoglycan polymer (n-1 subunits) + Prenol-45n teichoic acid-glucose substituted ⇌ glycerol teichoic acid (n=45), linked, glucose substituted + Undecaprenyl phosphate  (cytoplasm)
   Genes: unknown gene and (Eggerthella_lenta_ATCC25559.CDS.1724 or Eggerthella_lenta_ATCC25559.CDS.1724_CDS)

17. Teichoic acid unsubstituted export
   Peptidoglycan polymer (n-1 subunits) + Prenol-45n teichoic acid ⇌ glycerol teichoic acid (n=45), linked, unsubstituted + Undecaprenyl phosphate  (cytoplasm)
   Genes: (Eggerthella_lenta_ATCC25559.CDS.1724_CDS or Eggerthella_lenta_ATCC25559.CDS.1724) and unknown gene

18. Polyglycerol-phosphate alpha-glucosyltransferase
   Prenol-45n teichoic acid + 45 UDPglucose ⇌ 45 H+ + Prenol-45n teichoic acid-glucose substituted + 45 UDP  (cytoplasm)

19. Ethanolamine ammonia-lyase, EC 4.3.1.7
   Ethanolamine → acetaldehyde + Ammonium  (cytoplasm)
   Genes: Eggerthella_lenta_ATCC25559.CDS.2322 or Eggerthella_lenta_ATCC25559.CDS.2322_CDS

20. glucosamine-1-phosphate N-acetyltransferase, EC 2.3.1.157, 2.3.1.4
   Acetyl-CoA + D-Glucosamine 1-phosphate → N-Acetyl-D-glucosamine 1-phosphate + CoA + H+  (cytoplasm)
   Genes: (Eggerthella_lenta_ATCC25559.CDS.2165_CDS or Eggerthella_lenta_ATCC25559.CDS.2165) and (Eggerthella_lenta_ATCC25559.CDS.2165 or Eggerthella_lenta_ATCC25559.CDS.2165_CDS)

21. glutamine synthetase (uaaAgld), EC 6.3.1.2
   ATP + Ammonium + Undecaprenyl-diphospho-N-acetylmuramoyl-(N-acetylglucosamine)-L-alanyl-D-glutamyl-L-lysyl-D-alanyl-D-alanine → ADP + H+ + phosphate + Undecaprenyl-diphospho-N-acetylmuramoyl-(N-acetylglucosamine)-L-alanyl-D-glutaminyl-L-lysyl-D-alanyl-D-alanine  (cytoplasm)
   Genes: Eggerthella_lenta_ATCC25559.CDS.1692_CDS or Eggerthella_lenta_ATCC25559.CDS.1692

22. Hexadecanoyl(palmitoyl)-glycerol-3-phosphate O-acyltransferase
   Glycerol 3-phosphate + fa6coa,Iso-C16:0 CoA Isohexadecanoyl-CoA ⇌ 1-hexadecanoyl-sn-glycerol 3-phosphate + CoA  (cytoplasm)
   Genes: (Eggerthella_lenta_ATCC25559.CDS.409 or Eggerthella_lenta_ATCC25559.CDS.409_CDS) and (Eggerthella_lenta_ATCC25559.CDS.378_CDS or Eggerthella_lenta_ATCC25559.CDS.378)

23. phosphoglucosamine mutase, EC 5.4.2.10
   D-Glucosamine 1-phosphate ⇌ D-Glucosamine 6-phosphate  (cytoplasm)
   Genes: Eggerthella_lenta_ATCC25559.CDS.2766_CDS or Eggerthella_lenta_ATCC25559.CDS.1325 or Eggerthella_lenta_ATCC25559.CDS.2766 or Eggerthella_lenta_ATCC25559.CDS.1325_CDS

24. Stearoyl-glycerol-3-phosphate O-acyltransferase
   Glycerol 3-phosphate + Stearoyl-CoA (n-C18:0CoA) → 1-octadecanoyl-sn-glycerol 3-phosphate + CoA  (cytoplasm)
   Genes: (Eggerthella_lenta_ATCC25559.CDS.409 or Eggerthella_lenta_ATCC25559.CDS.409_CDS) and (Eggerthella_lenta_ATCC25559.CDS.378_CDS or Eggerthella_lenta_ATCC25559.CDS.378)

25. Tetradecanoyl-CoA(myristoyl)-glycerol-3-phosphate O-acyltransferase
   Glycerol 3-phosphate + Tetradecanoyl-CoA (n-C14:0CoA) ⇌ 1-tetradecanoyl-sn-glycerol 3-phosphate + CoA  (cytoplasm)
   Genes: (Eggerthella_lenta_ATCC25559.CDS.409_CDS or Eggerthella_lenta_ATCC25559.CDS.409) and (Eggerthella_lenta_ATCC25559.CDS.378 or Eggerthella_lenta_ATCC25559.CDS.378_CDS)

26. DTDP-4-Dehydrorhamnose 3, 5-Epimerase, EC 5.1.3.13
   dTDP-4-dehydro-6-deoxy-alpha-D-glucose(2-) → dTDP-4-dehydro-6-deoxy-L-mannose(2-)  (cytoplasm)
   Genes: Eggerthella_lenta_ATCC25559.CDS.1720_CDS or Eggerthella_lenta_ATCC25559.CDS.1720

27. Myristoyl-lipoteichoic acid synthesis n=24 unlinked D-alanine substituted
   24 D-alanine + 24 ATP + Myristoyllipoteichoic acid (n=24), linked, unsubstituted → 24 AMP + 24 H2O + Myristoyllipoteichoic acid (n=24), linked, D-alanine substituted + 24 Diphosphate  (cytoplasm)
   Genes: Eggerthella_lenta_ATCC25559.CDS.10 or Eggerthella_lenta_ATCC25559.CDS.10_CDS

28. Palmitoyl-lipoteichoic acid synthesis n=24 unlinked D-alanine substituted
   24 D-alanine + 24 ATP + Palmitoyllipoteichoic acid (n=24), linked, unsubstituted → 24 AMP + 24 H2O + Palmitoyllipoteichoic acid (n=24), linked, D-alanine substituted + 24 Diphosphate  (cytoplasm)
   Genes: Eggerthella_lenta_ATCC25559.CDS.10_CDS or Eggerthella_lenta_ATCC25559.CDS.10

29. Stearoyl-lipoteichoic acid synthesis n=24 unlinked D-alanine substituted
   24 D-alanine + 24 ATP + Stearoyllipoteichoic acid (n=24), linked, unsubstituted → 24 AMP + 24 H2O + 24 Diphosphate + Stearoyllipoteichoic acid (n=24), linked, D-alanine substituted  (cytoplasm)
   Genes: Eggerthella_lenta_ATCC25559.CDS.10_CDS or Eggerthella_lenta_ATCC25559.CDS.10

30. Anteisopentadecanoyl-lipoteichoic acid synthesis n=24 unlinked D-alanine substituted
   Anteisopentadecanoyllipoteichoic acid (n=24), linked, unsubstituted + 24 D-alanine + 24 ATP → Anteisopentadecanoyllipoteichoic acid (n=24), linked, D-alanine substituted + 24 AMP + 24 H2O + 24 Diphosphate  (cytoplasm)
   Genes: Eggerthella_lenta_ATCC25559.CDS.10_CDS or Eggerthella_lenta_ATCC25559.CDS.10

31. Anteisoheptadecanoyl-lipoteichoic acid synthesis n=24 unlinked D-alanine substituted
   Anteisoheptadecanoyllipoteichoic acid (n=24), linked, unsubstituted + 24 D-alanine + 24 ATP → Anteisoheptadecanoyllipoteichoic acid (n=24), linked, D-alanine substituted + 24 AMP + 24 H2O + 24 Diphosphate  (cytoplasm)
   Genes: Eggerthella_lenta_ATCC25559.CDS.10_CDS or Eggerthella_lenta_ATCC25559.CDS.10

32. Isotetradecanoyl-lipoteichoic acid synthesis n=24 unlinked D-alanine substituted
   24 D-alanine + 24 ATP + Isotetradecanoyllipoteichoic acid (n=24), linked, unsubstituted → 24 AMP + 24 H2O + Isotetradecanoyllipoteichoic acid (n=24), linked, D-alanine substituted + 24 Diphosphate  (cytoplasm)
   Genes: Eggerthella_lenta_ATCC25559.CDS.10_CDS or Eggerthella_lenta_ATCC25559.CDS.10

33. Isopentadecanoyl-lipoteichoic acid synthesis n=24 unlinked D-alanine substituted
   24 D-alanine + 24 ATP + Isopentadecanoyllipoteichoic acid (n=24), linked, unsubstituted → 24 AMP + 24 H2O + Isopentadecanoyllipoteichoic acid (n=24), linked, D-alanine substituted + 24 Diphosphate  (cytoplasm)
   Genes: Eggerthella_lenta_ATCC25559.CDS.10 or Eggerthella_lenta_ATCC25559.CDS.10_CDS

34. Isohexadecanoyl-lipoteichoic acid synthesis n=24 unlinked D-alanine substituted
   24 D-alanine + 24 ATP + Isohexadecanoyllipoteichoic acid (n=24), linked, unsubstituted → 24 AMP + 24 H2O + Isohexadecanoyllipoteichoic acid (n=24), linked, D-alanine substituted + 24 Diphosphate  (cytoplasm)
   Genes: Eggerthella_lenta_ATCC25559.CDS.10 or Eggerthella_lenta_ATCC25559.CDS.10_CDS

35. Isoheptadecanoyl-lipoteichoic acid synthesis n=24 unlinked D-alanine substituted
   24 D-alanine + 24 ATP + Isoheptadecanoyllipoteichoic acid (n=24), linked, unsubstituted → 24 AMP + 24 H2O + Isoheptadecanoyllipoteichoic acid (n=24), linked, D-alanine substituted + 24 Diphosphate  (cytoplasm)
   Genes: Eggerthella_lenta_ATCC25559.CDS.10_CDS or Eggerthella_lenta_ATCC25559.CDS.10

36. UDP-N-acetylenolpyruvoylglucosamine reductase, EC 1.3.1.98
   H+ + NADPH + UDP-N-acetyl-3-O-(1-carboxyvinyl)-D-glucosamine → NADP+ + UDP-N-acetylmuramate  (cytoplasm)
   Genes: Eggerthella_lenta_ATCC25559.CDS.486 or Eggerthella_lenta_ATCC25559.CDS.486_CDS or Eggerthella_lenta_ATCC25559.CDS.1462_CDS or Eggerthella_lenta_ATCC25559.CDS.1462

37. UDP-N-acetylmuramoyl-L-alanine synthetase, EC 6.3.2.8
   L-alanine + ATP + UDP-N-acetylmuramate → ADP + H+ + phosphate + UDP-N-acetylmuramoyl-L-alanine  (cytoplasm)
   Genes: Eggerthella_lenta_ATCC25559.CDS.1461 or Eggerthella_lenta_ATCC25559.CDS.1461_CDS

38. UDP-N-acetylmuramoyl-L-alanyl-D-glutamate synthetase, EC 6.3.2.9
   ATP + D-Glutamate + UDP-N-acetylmuramoyl-L-alanine → ADP + H+ + phosphate + UDP-N-acetylmuramoyl-L-alanyl-D-glutamate  (cytoplasm)
   Genes: Eggerthella_lenta_ATCC25559.CDS.1458_CDS or Eggerthella_lenta_ATCC25559.CDS.1458

39. UDP-N-acetylmuramoyl-L-alanyl-D-glutamate:L-lysine ligase
   ATP + L-lysine + UDP-N-acetylmuramoyl-L-alanyl-D-glutamate ⇌ ADP + H+ + phosphate + UDP-N-acetylmuramoyl-L-alanyl-alpha-D-glutamyl-L-lysine  (cytoplasm)
   Genes: Eggerthella_lenta_ATCC25559.CDS.2893 or Eggerthella_lenta_ATCC25559.CDS.2893_CDS

40. UDP-N-acetylmuramoyl-L-alanyl-D-glutamyl-meso-2,6-diaminopimelate synthetase, EC 6.3.2.13
   meso-2,6-Diaminoheptanedioate + ATP + UDP-N-acetylmuramoyl-L-alanyl-D-glutamate → ADP + H+ + phosphate + UDP-N-acetylmuramoyl-L-alanyl-D-gamma-glutamyl-meso-2,6-diaminopimelate  (cytoplasm)
   Genes: Eggerthella_lenta_ATCC25559.CDS.1455_CDS or Eggerthella_lenta_ATCC25559.CDS.1455

41. UDP-N-acetylmuramoyl-L-alanyl-D-glutamyl-meso-2,6-diaminopimeloyl-D-alanyl-D-alanine synthetase, EC 6.3.2.10
   D-Alanyl-D-alanine + ATP + UDP-N-acetylmuramoyl-L-alanyl-D-gamma-glutamyl-meso-2,6-diaminopimelate → ADP + H+ + phosphate + UDP-N-acetylmuramoyl-L-alanyl-D-glutamyl-meso-2,6-diaminopimeloyl-D-alanyl-D-alanine  (cytoplasm)

42. Undecaprenyl diphosphate synthase, EC 2.5.1, 2.5.1.31, 2.5.1.
   Farnesyl diphosphate + 8 Isopentenyl diphosphate → 8 Diphosphate + Undecaprenyl diphosphate  (cytoplasm)
   Genes: Eggerthella_lenta_ATCC25559.CDS.1926_CDS or Eggerthella_lenta_ATCC25559.CDS.1926

Subsystem: Cell wall biosynthesis